CoA synthesis in Bacillus thuringiensis BMB171
Subsystem of AGORA2 Bacillus thuringiensis BMB171, a genome-scale metabolic model of Bacillus thuringiensis BMB171, version 2.01. It holds 11 reactions and 14 genes.

- apoprotein + CoA => acyl carrier protein + H+ + adenosine 3,5-bismonophosphate(4-) in the cytosol. acyl-carrier protein synthase (EC 2.7.8.7), encoded by BMB171_RS01345. MetaNetX MNXR81542.
- 3-methyl-2-oxobutanoate + H2O + 5,10-Methylenetetrahydrofolate => 2-Dehydropantoate + 5,6,7,8-Tetrahydrofolate in the cytosol. 3-methyl-2-oxobutanoate hydroxymethyltransferase (EC 2.1.2.11), encoded by 714359.3.1473.peg. MetaNetX MNXR3626.
- 2-Dehydropantoate + H+ + NADPH => NADP+ + (R)-Pantoate in the cytosol. 2-dehydropantoate 2-reductase (EC 1.1.1.169), encoded by 714359.3.1780.peg or 714359.3.3842.peg.
- beta-alanine + ATP + (R)-Pantoate => AMP + H+ + (R)-Pantothenate + Diphosphate in the cytosol. pantothenate synthase (EC 6.3.2.1), encoded by 714359.3.1474.peg. MetaNetX MNXR4088.
- ATP + (R)-Pantothenate => D-4-Phosphopantothenate + ADP + H+ in the cytosol. Pantothenate Kinase (EC 2.7.1.33), encoded by 714359.3.2800_8.peg or 714359.3.64_9.peg. Rhea 16376; KEGG R03018; MetaNetX MNXR103050.
- D-4-Phosphopantothenate + ATP + L-cysteine => N-((R)-4-Phosphopantothenoyl)-L-cysteine + AMP + H+ + Diphosphate in the cytosol. Phosphopantothenate-Cysteine Ligase (EC 6.3.2.-, 6.3.2.5), encoded by BMB171_RS19180 or BMB171_RS14405. Rhea 25159; KEGG R04230; MetaNetX MNXR103120.
- N-((R)-4-Phosphopantothenoyl)-L-cysteine + H+ => CO2 + Pantetheine 4-phosphate in the cytosol. Phosphopantothenoylcysteine Decarboxylase (EC 4.1.1.36), encoded by 714359.3.3789.peg. Rhea 16796; KEGG R03269; MetaNetX MNXR103098.
- ATP + H+ + Pantetheine 4-phosphate => Dephospho-CoA + Diphosphate in the cytosol. Phosphopantetheine Adenylyltransferase (Ec 2.7.7.3), encoded by 714359.3.3851_15.peg or 714359.3.404_16.peg. MetaNetX MNXR4514.
- ATP + Dephospho-CoA => ADP + CoA + H+ in the cytosol. Dephospho Coenzyme A Kinase (EC 2.7.1.24), encoded by 714359.3.4523_12.peg. Rhea 18248; KEGG R00130; MetaNetX MNXR97762.
- ATP + pantetheine <=> ADP + H+ + Pantetheine 4-phosphate in the cytosol. ATP:Pantothenate 4-Phosphotransferase (EC 2.7.1.33), encoded by 714359.3.2800_8.peg or 714359.3.64_9.peg. MetaNetX MNXR5843.
- D-4-Phosphopantothenate + CTP + L-cysteine => N-((R)-4-Phosphopantothenoyl)-L-cysteine + CMP + H+ + Diphosphate in the cytosol. (R)-4-Phosphopantothenate:L-Cysteine Ligase Ec:6.3.2.5, encoded by 714359.3.2825.peg or 714359.3.3789.peg. MetaNetX MNXR4400.